Path2Models BMID000000140770: Fructose and mannose metabolism
Organism: Bartonella grahamii (strain as4aup)
8 reactions and 7 genes.
The model assigns no subsystems; reactions are grouped by the KEGG pathway of their KEGG reaction, so a group may be only a fragment of its pathway. Arrows are two-way because the pipeline did not curate directions.

- D-fructofuranose 1,6-bisphosphate(4-) <-> D-glyceraldehyde 3-phosphate + glycerone phosphate in the intracellular. D-fructose-1,6-bisphosphate D-glyceraldehyde-3-phosphate-lyase (glycerone-phosphate-forming) (EC 4.1.2.13), encoded by Bgr_18500 or MetaCyc_GJI6_1843_MONOMER.
- glycerone phosphate <-> D-glyceraldehyde 3-phosphate in the intracellular. D-glyceraldehyde-3-phosphate aldose-ketose-isomerase (EC 5.3.1.1), encoded by Bgr_06500 or MetaCyc_GJI6_648_MONOMER.
- D-glyceraldehyde + glycerone phosphate <-> D-fructofuranose 1-phosphate(2-) in the intracellular. D-Fructose 1-phosphate D-glyceraldehyde-3-phosphate-lyase (EC 4.1.2.13), encoded by Bgr_18500 or MetaCyc_GJI6_1843_MONOMER.
- H2O + D-fructofuranose 1,6-bisphosphate(4-) <-> beta-D-fructofuranose 6-phosphate(2-) + phosphate in the intracellular. D-Fructose-1,6-bisphosphate 1-phosphohydrolase (EC 3.1.3.11), encoded by Bgr_12250 or MetaCyc_GJI6_1224_MONOMER.
- H(+) + D-fructofuranose 1,6-bisphosphate(4-) + ADP <-> ATP + beta-D-fructofuranose 6-phosphate(2-) in the intracellular. ATP:D-fructose-6-phosphate 1-phosphotransferase (EC 2.7.1.11), encoded by Bgr_12250.
- H(+) + D-fructofuranose 1,6-bisphosphate(4-) + phosphate <-> diphosphate(3-) + beta-D-fructofuranose 6-phosphate(2-) in the intracellular. diphosphate:D-fructose-6-phosphate 1-phosphotransferase (EC 2.7.1.90), encoded by Bgr_12250.
- 2 H(+) + D-mannopyranose 6-phosphate(2-) + Protein histidine <-> D-mannopyranose + Protein N(pi)-phospho-L-histidine in the intracellular. Protein-N(pai)-phosphohistidine:sugar N(pai)-phosphotransferase (EC 2.7.1.69), encoded by Bgr_00580.
- H(+) + D-mannopyranose 6-phosphate(2-) + ADP <-> D-mannopyranose + ATP in the intracellular. ATP:D-mannose 6-phosphotransferase (EC 2.7.1.1, 2.7.1.7), encoded by Bgr_00580.

Genes: Bgr_18500, MetaCyc_GJI6_1843_MONOMER, Bgr_06500, MetaCyc_GJI6_648_MONOMER, Bgr_12250, MetaCyc_GJI6_1224_MONOMER, Bgr_00580